A KEGG organism pathway
Organism: Cutibacterium acnes KCOM 1861 (= ChDC B594) (Prokaryotes > Bacteria > Actinomycetota > Cutibacterium)
Derived from the reference map by orthology, which does not show that the pathway is active here.

Reactions:
  di-trans,poly-cis-Undecaprenyl diphosphate => di-trans,poly-cis-Undecaprenyl phosphate. di-trans,poly-cis-Undecaprenyl diphosphate + H2O <=> di-trans,poly-cis-Undecaprenyl phosphate + Orthophosphate (R05627, EC 3.6.1.27). Catalysed by undecaprenyl-diphosphatase: RN83_11420.
  UDP-N-acetyl-D-glucosamine + di-trans,poly-cis-Undecaprenyl phosphate => N-Acetyl-alpha-D-glucosaminyl-diphospho-ditrans,octacis-undecaprenol. UDP-N-acetyl-D-glucosamine + di-trans,poly-cis-Undecaprenyl phosphate <=> N-Acetyl-alpha-D-glucosaminyl-diphospho-ditrans,octacis-undecaprenol + UMP (R12859, EC 2.7.8.33). Catalysed by UDP-GlcNAc:undecaprenyl-phosphate/decaprenyl-phosphate GlcNAc-1-phosphate transferase: RN83_06625.

Other genes on the map:
  RN83_11270: hypothetical protein [K01005; EC 2.7.8.-]

The pathway described above: Teichoic acid biosynthesis - Cutibacterium acnes KCOM 1861 (= ChDC B594)
KEGG pathway cacn00552
Class: Metabolism > Glycan biosynthesis and metabolism
